Exchange and demand reactions in an organism or community that the file does not name
Subsystem of JX_bin_10_pep (JianfengLiu1/Biohydrogen_GEMs_iMeta), a genome-scale metabolic model of an organism or community that the file does not name. It holds 178 reactions.

Boundary reactions, extracellular space, leaves the system: Meso-2,6-Diaminoheptanedioate; 2 Hydroxymethyl phenol; 2 methylpropanoic acid; 3 AMP; 3 CMP; Guanosine 3 phosphate; 3 UMP; 4-Aminobutanal; 4-Hydroxyphenylacetate; L-alanine-D-glutamate-meso-2,6-diaminoheptanedioate-D-alanine; Alpha L Arabinan; Acetaldehyde; N-Acetyl-D-glucosamine; N-Acetyl-D-mannosamine; N-Acetylneuraminate; R Acetoin; Adenine; Ala L asp L; Ala L glu L; Ala-L-Thr-L; L-Alanine; Ala-Gln; Ala-His; Ala-Leu; L-alanylglycine; N-Acetyl-D-glucosamine(anhydrous)N-Acetylmuramic acid; L-Arabinose; Arbutin; L-Arginine; L-Asparagine; L-Aspartate; Biotin; Benzoate; Cellulose (n=4 repeating units); Cellulose (n=6 repeating units); Cellobiose; Cys Gly; Methanethiol; Choline; Citrate; CO2; Carbon monoxide; Coenzyme A; L-Cysteine; Deoxyribose; Flavin adenine dinucleotide oxidized; Fe(III)dicitrate; Ferrypyoverdine P putida KT2440 specific; Folate; D-Fructose; Sn-Glycero-3-phosphocholine; Sn-Glycero-3-phosphoethanolamine; Glycerophosphoglycerol; Glycerophosphoserine; Beta D-Galactose; D-Galactose; Galactitol; D-Galacturonate; D-Glucosamine; Alpha D-glucose; L-Glutamine; L-Glutamate; Beta-1,3/1,4-glucan (Barley, n=4, Glc beta1->3,4 Glc); Beta-1,3/1,4-glucan (Barley, n=6, Glc beta1->3,4 Glc); Glyoxylate; Gly asn L; Gly asp L; Gly-Cys; Glycine; Gly-Gln; Gly glu L; Gly-Leu; Gly-Met; Gly-Phe; Gly pro L C7H12N2O3; Gly-Tyr; Glycine betaine; Glycerol 3-phosphate; Glycerol; Glycine-glycine-glutamine tripeptide; Reduced glutathione; L-Histidine; L-Homoserine; Hydroquinone; L-Isoleucine; Lactose; L-Leucine; Lipoate; Laminaribiose; L-Lysine; Lysine-glutamine-glycine tripeptide; 4-methylphenol; Maltose; Maltotriose; D-Mannose; Mannobiose (beta-1,4); Mannotriose (beta-1,4); Mannotetraose; Melibiose; Methanol; Met L ala L C8H16N2O3S; D-Methionine; L-Methionine; L Methionine S oxide; D-Mannitol 1-phosphate; D-Mannitol; NMN; O2; Octadecenoate (n-C18:1); L-Phenylalanine; Propanoyl phosphate; L-Proline; Proline-histidine-glutamine tripeptide; Putrescine; Pyoverdine P putida specific; Raffinose; D-Ribose; Riboflavin C17H20N4O6; Salicin; D-Sorbitol; L-Serine; Serine-glutamine-glycine tripeptide; Spermidine; Succinate; Sucrose; D-Tagaturonate; Taurine; Thiamin; L-Threonine; Thymine; Trehalose; L-Tryptophan; L-Tyrosine; Undecaprenyl diphosphate; Undecaprenyl phosphate; Uracil; Urea; L-Valine; Xylotriose; D-Xylose; Xylan (4 backbone units, 1 glcur side chain); Xylan (8 backbone units, 2 glcur side chain); Xylobiose; GLCN; L-Inositol; Coniferol; Formate; Ornithine; Acetate; Pyruvate.
Boundary reactions, extracellular space, leaves the system: Methanamine; Oxalate.
Boundary reactions, extracellular space, both ways: Calcium; Cadmium; Chloride; Co2+; Copper; Fe2+; Iron (Fe3+); D-Glucose; Hydrogen peroxide; H2O; Hydrogen sulfide; H+; Potassium; Magnesium; Manganese; Sodium; Ammonium; Nitrite; Nitrate; Phosphate; Zinc.
Boundary reactions, cytosol, leaves the system: Aminoacetaldehyde; Lipoate (protein bound); (2R,4S)-2-methyl-2,3,3,4-tetrahydroxytetrahydrofuran; Formate.
Boundary reactions, cytosol, both ways: Sulfate.